blankName (saracardoso/Metabolic_Models): Isolated
Organism: Homo sapiens
21 reactions and 474 genes.

1. MAR08643, EC 3.1.1.1, 3.1.1.84, 3.1.1.56
   cocaine + H2O => benzoate + ecgonine-methyl ester + H+  (cytosol)
   Genes: CES5A or CES3 or CES2 or CES1
   KEGG R06728; MetaNetX MNXR110488 Closed in the default model.

2. MAR08645, EC 3.1.1.84
   cocaine + H2O => benzoate + ecgonine-methyl ester + H+  (endoplasmic reticulum)
   Genes: CES2
   KEGG R06728; MetaNetX MNXR96850

3. MAR09465, EC 3.2.1.10
   H2O + isomaltose => 2 glucose  (extracellular)
   Genes: SI
   Evidence: PMID 17194452
   KEGG R01718; MetaNetX MNXR101625, MNXR107140

4. MAR09474, EC 2.1.1.6
   hippurate + SAM => H+ + O-methylhippurate + SAH  (cytosol)
   Genes: COMT or LRRC51 or TOMT
   Evidence: PMID 4436409
   MetaNetX MNXR103614 Closed in the default model.

5. MAR09483, EC 3.4.21.59
   2 H2O + kinetensin => kinetensin 1-3 + kinetensin 4-8 + leucine  (extracellular)
   Genes: TPSD1 or TPSAB1 or TPSB2
   Evidence: PMID 1800960 Closed in the default model.

6. MAR09801, EC 2.7.1.81
   GTP + L-hydroxylysine <=> GDP + 5-Phosphonooxy-L-lysine  (cytosol)
   Genes: HYKK
   KEGG R03378; MetaNetX MNXR100675

7. MAR09807, EC 4.2.3.134
   H2O + 5-Phosphonooxy-L-lysine => 2-aminoadipate 6-semialdehyde + H+ + NH3 + Pi  (cytosol)
   Genes: PHYKPL
   KEGG R10270; MetaNetX MNXR95619

8. MAR09556, EC 3.2.1.23
   H2O + lactose-6-phosphate => lactose + Pi  (extracellular)
   Genes: LCT and GLB1L and GLB1 and TMPPE
   Evidence: PMID 3109378
   KEGG R01679; MetaNetX MNXR105332 Closed in the default model.

9. MAR09561
   H2O + retinyl palmitate => H+ + palmitate + retinol  (extracellular)
   Genes: CLPS
   Evidence: PMID 10769148, 8017323
   KEGG R02368; MetaNetX MNXR125123

10. MAR09571, EC 2.3.2.2
   gamma-glutamyl-beta-cyanoalanine + H2O => glutamate + H+ + L-3-cyanoalanine  (extracellular)
   Genes: GGT5 or GGT1 or GGTLC2 or GGT7 or GGT2P or GGT6 or GGTLC3
   Evidence: PMID 1968061
   KEGG R03970; MetaNetX MNXR105361 Closed in the default model.

11. MAR09572, EC 2.3.2.2
   glutamate + 2 H+ + L-3-cyanoalanine => CO2 + gamma-glutamyl-3-aminopropiononitrile + H2O  (extracellular)
   Genes: GGT5 or GGT1 or GGTLC2 or GGT7 or GGT2P or GGT6 or GGTLC3
   Evidence: PMID 1968061
   KEGG R03971; MetaNetX MNXR105362, MNXR108560 Closed in the default model.

12. Formation of Alanylalanine (MAR09798), EC 6.3.2.4
   ATP + 2 D-alanine => ADP + H+ + Pi + D-alanyl-D-alanine  (cytosol)
   Rhea 11225, 11224; KEGG R01150; MetaNetX MNXR95678 Closed in the default model.

13. Hydrolysis of Alanylalanine (MAR06861)
   H2O + D-alanyl-D-alanine => 2 alanine  (cytosol)
   Genes: CNDP2 or CNDP1
   Evidence: PMID 6993048, 4652039, 4919261, 20178671, 12473676
   MetaNetX MNXR95674 Closed in the default model.

14. MAR09488, EC 2.7.11.19
   2 [phosphorylase B] + 4 ATP => [phosphorylase A] + 4 ADP  (cytosol)
   Genes: (PHKA1 and PHKB and PHKG1) or PHKA2 or CALM2 or PHKG2 or CALM3 or CALM1
   KEGG R00076; MetaNetX MNXR106377

15. MAR09489, EC 3.1.3.17
   [phosphorylase A] + 4 H2O => 2 [phosphorylase B] + 4 H+ + 4 Pi  (cytosol)
   KEGG R00077; MetaNetX MNXR106378

16. MAR09493, EC 2.7.11.18
   MAM00190c + ATP => [myosin light chain]-phosphate + ADP  (cytosol)
   Genes: MYLK or MYLK2 or OBSL1 or MYLK3 or MYLK4
   KEGG R03150; MetaNetX MNXR107985 Closed in the default model.

17. MAR09494, EC 3.1.3.53
   [myosin light chain]-phosphate + H2O => MAM00190c + H+ + Pi  (cytosol)
   KEGG R03151; MetaNetX MNXR107986 Closed in the default model.

18. MAR09516, EC 3.1.3.43
   [pyruvate dehydrogenase (acetyl transferring)]-phosphate + H2O => [pyruvate dehydrogenase (acetyl transferring)] + Pi  (cytosol)
   Genes: PDP1 or PDP2
   KEGG R03450; MetaNetX MNXR108180 Closed in the default model.

19. MAR09517, EC 2.7.11.2
   [pyruvate dehydrogenase (acetyl transferring)] + ATP => [pyruvate dehydrogenase (acetyl transferring)]-phosphate + ADP + H+  (cytosol)
   Genes: PDK4 or PDK2 or PDK3 or PDK1
   KEGG R03449; MetaNetX MNXR108179 Closed in the default model.

20. MAR09577, EC 2.7.11.1, 2.7.11.8, 2.7.11.9, 2.7.11.10, 2.7.11.11, 2.7.11.12, 2.7.11.13, 2.7.11.17, 2.7.11.21, 2.7.11.22, 2.7.11.24, 2.7.11.25, 2.7.11.30, 2.7.12.1, 2.7.12.2
   [protein] + ATP => ADP + phosphoprotein  (cytosol)
   Genes: (TGFBR1 and TGFBR2) or (IKBKB and CHUK) or (TRPM7 and TRPM6) or (CSNK2A2 and CSNK2A1) or (CDK8 and CDK19) or (RAF1 and BRAF) or CAMKK1 or PRKAR2B or MAP3K14 or MAP3K9 or CDKL3 or MARK4 or CDKL5 or CAMK1G or CDK11A or DYRK4 or MAP4K3 or MAP4K5 or CLK1 or PRKCH or VRK2 or MAP2K3 or DAPK2 or TRIO or MAPK9 or EIF2AK2 or CDK14 or CAMK2B or RIOK2 or CDK17 or WNK1 or HIPK2 or PKN2 or MAP2K4 or SLK or PRKCQ or CDK13 or PRKCZ or ROCK1 or MAST4 or MAPK6 or TESK2 or CSNK2A2 or CAMK2A or MAP4K4 or RPS6KA2 or MYO3B or PRKACA or RPS6KA6 or SPEG or MARK2 or STK10 or MAP3K13 or NUAK1 or MARK3 or MAP2K7 or PAK3 or ARAF or MKNK1 or MOK or STK17B or ULK2 or MAP3K4 or MAST2 or EIF2AK1 or NLK or AURKA or MAPKAPK5 or IRAK3 or MAP3K20 or MAP3K1 or MYO3A or SRPK1 or CDC7 or MAST3 or MKNK2 or MAPK1 or CDKL1 or VRK1 or RPS6KA5 or SGK2 or STK4 or CSNK2A1 or PAK5 or RIOK3 or PIM2 or CDK16 or STK24 or MAPK3 or SGK3 or RIPK2 or STK3 or MAP4K1 or DMPK or VRK3 or AURKC or DYRK1B or AKT2 or PRKD2 or MAST1 or CDK6 or PRKAG2 or LIMK1 or TESK1 or MAPK8 or BMPR1A or MAP3K8 or RPS6KB1 or PRKAR1A or MAP2K6 or MAPK10 or HIPK3 or CAMKK2 or MAK or MAPK14 or STK38 or CILK1 or PRP4K or TTK or CERT1 or CLK4 or CSNK1A1 or PRKAR2A or NEK11 or MAPKAPK3 or ACVR2B or NEK4 or ACVR1 or STK16 or PASK or STK25 or PRKD3 or AAK1 or MARK1 or AKT3 or CDK18 or NEK2 or RPS6KA1 or STK11 or SGK1 or NEK6 or NEK9 or MASTL or ACVR2A or CIT or PKN1 or CDK2 or ACVR1C or RIOK1 or GTF2F1 or STK35 or WNK4 or PRKCG or MAP2K2 or DYRK2 or PKMYT1 or EIF2AK4 or RIPK3 or PRKCSH or STK33 or PAK4 or MAP3K10 or PNCK or LATS1 or PRKAB2 or PRKAA1 or DSTYK or DCLK1 or CSNK1G2 or CDK7 or IRAK2 or CAMK1 or ROCK2 or ERN2 or STK26 or TAOK3 or SRPK2 or MAP3K7 or AMHR2 or CDK4 or ACVR1B or NEK3 or RPS6KC1 or CDK9 or PIM1 or RIPK1 or NEK1 or MAP2K5 or PAK6 or CDK15 or PRKG2 or BMPR1B or BMP2K or CDKL2 or ACVRL1 or MAP3K12 or TSSK4 or ULK3 or PDPK1 or MINK1 or CSNK1D or MAPK4 or HUNK or AKT1 or PLK4 or MAP3K6 or PRKACB or DYRK3 or MAP3K21 or CDC42BPA or CAMK2D or PLK2 or MYLK4 or TLK2 or CASK or TAF1 or PSKH2 or CAMK2G or PAK1 or ATM or CHEK1 or TAOK2 or LATS2 or CSNK1G3 or NEK7 or UHMK1 or CAMK4 or STK32B or PRKCA or LRRK1 or TNIK or TTN or CDK20 or MAPK13 or BUB1B or SMG1 or DYRK1A or PINK1 or PSKH1 or KALRN or PKN3 or BRSK1 or TAOK1 or SIK3 or NEK8 or RPS6KA4 or PRKAA2 or TSSK3 or MAPKAPK2 or HIPK1 or STK36 or NUAK2 or PRKCI or SNRK or PRKCD or STK17A or CDK5 or FASTK or PRKACG or WNK2 or MELK or STK32C or ILK or WEE1 or MAPK7 or PRKCB or PLK1 or CDK12 or DAPK3 or ULK4 or MAP4K2 or PBK or MLKL or MAP2K1 or CSNK1G1 or STK32A or BUB1 or MAP3K2 or SIK2 or CDK1 or DCLK2 or PRKCE or CDC42BPG or EIF2AK3 or TP53RK or MOS or OXSR1 or MAP3K11 or PLK3 or BRSK2 or ATR or RPS6KB2 or CLK2 or ULK1 or RPS6KA3 or TSSK6 or ERN1 or GAK or AURKB or CLK3 or CSNK1A1L or PAK2 or MAP3K15 or MAPK15 or LMTK1 or LIMK2 or CAMK1D or RIPK4 or TBK1 or CHEK2 or PRKX or IRAK1 or PRKD1 or SRPK3 or CDK10 or MAPK11 or PRKG1 or BCR or MAPK12 or PRKAR1B or SBK1 or LRRK2 or STK31 or PIK3R4 or WNK3 or DAPK1 or NEK5 or MAP3K5 or IRAK4 or PIM3 or TLK1 or STK39 or CDC42BPB or MAP3K3 or BMPR2 or WHR1 or CSNK2B or CDKL4 or TSSK2 or STK38L or TSSK1B or CSNK1E or WEE2 or CDK11B or CDK3 or PRKDC or IKBKE
   KEGG R00162; MetaNetX MNXR106414 Closed in the default model.

21. MAR09578, EC 3.1.3.16
   H2O + phosphoprotein => [protein] + H+ + Pi  (cytosol)
   Genes: (PPP3CA and PPP3R1) or (PPP2R1A and PPP2CA) or (PPP2CB and PPP2R1A and PPP2R2A) or PPP5C or PHLPP2 or CTDP1 or PPP2R3A or PPP2R2C or DUSP13B or DUSP12 or PHLPP1 or SSH1 or PPEF1 or PPM1F or CDKN3 or PPM1A or PPP3CB or DUSP3 or PTPMT1 or DUSP16 or EPM2A or DUSP22 or PPM1G or PPP6C or PPP1R3C or DUSP1 or DUSP4 or PPP3CC or RPAP2 or STYXL1 or DUSP9 or PPP1R1B or ILKAP or DUSP26 or PPP1R1A or PPP2R1B or PPM1B or DUSP5 or DUSP6 or SSH2 or DUSP10 or DUSP11 or CTDSP1 or CTDSPL or DUSP15 or PPP4C or PPP1R3A or PPEF2 or PPP2R2B or DUSP2 or DUSP23 or SSU72 or DUSP19 or PPM1K or DUSP7 or PPM1M or UBLCP1 or DUSP18 or PPP2R3B or PPM1D or PPP1CA or SSH3 or PPM1E or CTDSP2 or PPP1R2 or DUSP8 or PPP1CC or PPP3R2 or DUSP28 or DUSP29 or DUSP21 or STYXL2 or PPP1CB or PGAM5 or DUSP14
   KEGG R00164; MetaNetX MNXR106415 Closed in the default model.